Glyoxylate and dicarboxylate metabolism in Escherichia coli IAI39
Subsystem of KBase model GCF_000026345.1, a genome-scale metabolic model of Escherichia coli IAI39. It holds 14 reactions and 20 genes.
The model file names no subsystems; reactions are grouped by the subsystem or pathway that their identifiers have in BiGG, VMH, KEGG or MetaCyc, so a group may be only a fragment of its pathway.

1. (3R)-3-Hydroxybutanoyl-CoA hydro-lyase (rxn02168_c0), EC 4.2.1.55
   (R)-3-Hydroxybutanoyl-CoA ⇌ H2O + Crotonyl-CoA  (cytosol)
   Genes: ECIAI39_4672

2. (R)-Glycerate:NAD+ oxidoreductase (rxn01280_c0), EC 1.1.1.60
   NAD + Glycerate ⇌ NADH + H+ + Tartronate semialdehyde  (cytosol)
   Genes: ECIAI39_3624

3. (R)-Glycerate:NADP+ oxidoreductase (rxn01281_c0), EC 1.1.1.60
   NADP + Glycerate ⇌ NADPH + H+ + Tartronate semialdehyde  (cytosol)
   Genes: ECIAI39_3624

4. isocitrate glyoxylate-lyase (succinate-forming) (rxn00336_c0), EC 4.1.3.1
   Isocitrate ⇌ Succinate + Glyoxalate  (cytosol)
   Genes: ECIAI39_4401

5. 4-hydroxy-2-oxoglutarate glyoxylate-lyase (pyruvate-forming) (rxn00328_c0), EC 4.1.3.16, 4.1.3.42
   4-Hydroxy-2-oxoglutarate ⇌ Pyruvate + Glyoxalate  (cytosol)
   Genes: ECIAI39_1200

6. (R,R)-tartrate hydro-lyase (oxaloacetate-forming) (rxn00245_c0), EC 4.2.1.32
   Tartrate → H2O + Oxaloacetate  (cytosol)
   Genes: ECIAI39_3558 or ECIAI39_3557

7. hydrogen-peroxide:hydrogen-peroxide oxidoreductase (rxn00006_c0), EC 1.11.1.21, 1.11.1.6
   2 H2O2 → 2 H2O + O2  (cytosol)
   Genes: ECIAI39_3046 and ECIAI39_1322

8. tartrate dehydrogenase (rxn04143_c0), EC 1.1.1.93
   NAD + Tartrate ⇌ NADH + H+ + Oxaloglycolate  (cytosol)
   Genes: ECIAI39_1253

9. meso-Tartaric acid:NAD+ oxidoreductase (rxn01847_c0), EC 1.1.1.93
   NAD + meso-Tartrate ⇌ NADH + H+ + Oxaloglycolate  (cytosol)
   Genes: ECIAI39_1253

10. 10-Formyltetrahydrofolate amidohydrolase (rxn00691_c0), EC 3.5.1.10
   H2O + 10-Formyltetrahydrofolate → Formate + H+ + Tetrahydrofolate  (cytosol)
   Genes: ECIAI39_1567

11. Formate:NAD+ oxidoreductase (rxn00371_c0), EC 1.17.1.9, 1.2.1.2
   NAD + Formate → NADH + CO2  (cytosol)
   Genes: ECIAI39_1739 or ECIAI39_1736 or ECIAI39_1738 or ECIAI39_1766 or ECIAI39_3104 or ECIAI39_3107 or ECIAI39_3106 or ECIAI39_3103

12. 2-Phosphoglycolate phosphohydrolase (rxn00980_c0), EC 3.1.3.18
   H2O + 2-Phosphoglycolate → Phosphate + Glycolate  (cytosol)
   Genes: ECIAI39_3863

13. Glycolate:oxygen 2-oxidoreductase (rxn00333_c0), EC 1.1.3.15
   O2 + Glycolate → H2O2 + Glyoxalate  (cytosol)
   Genes: ECIAI39_3467

14. glycolaldehyde:NAD+ oxidoreductase (rxn00979_c0), EC 1.2.1.21
   H2O + NAD + Glycolaldehyde → NADH + 2 H+ + Glycolate  (cytosol)

Genes: ECIAI39_4672, ECIAI39_3624, ECIAI39_4401, ECIAI39_3558, ECIAI39_3557, ECIAI39_3046, ECIAI39_1322, ECIAI39_1253, ECIAI39_3467, ECIAI39_1200, ECIAI39_1567, ECIAI39_1739, ECIAI39_1736, ECIAI39_1738, ECIAI39_1766, ECIAI39_3104, ECIAI39_3107, ECIAI39_3106, ECIAI39_3103, ECIAI39_3863